Pathway: Biosynthesis of amino acids - Pectobacterium odoriferum
KEGG pathway pcv01230
Organism: Pectobacterium odoriferum (Prokaryotes > Bacteria > Enterobacteria > Pectobacterium)
Derived from the reference map by orthology, which does not show that the pathway is active here.
Class: Pathway map

This map presents a modular architecture of the biosynthesis pathways of twenty amino acids, which may be viewed as consisting of the core part and its extensions. The core part is the KEGG module for conversion of three-carbon compounds from glyceraldehyde-3P to pyruvate, together with the pathways around serine and glycine. This KEGG module is the most conserved one in the KEGG MODULE database and is found in almost all the completely sequenced genomes. The extensions are the pathways containing the reaction modules RM001, RM033, RM032, and RM002 for biosynthesis of branched-chain amino acids (left) and basic amino acids (bottom), and the pathways for biosynthesis of histidine and aromatic amino acids (top right). It is interesting to note that the so-called essential amino acids that cannot be synthesized in human and other organisms generally appear in these extensions. Furthermore, the bottom extension of basic amino acids appears to be most divergent containing multiple pathways for lysine biosynthesis and multiple gene sets for arginine biosynthesis.

Valine/isoleucine biosynthesis, pyruvate => valine / 2-oxobutanoate => isoleucine (module M00019, complete in this genome):
Step 1: Pyruvate => (S)-2-Acetolactate. (S)-2-Acetolactate + CO2 <=> 2 Pyruvate (R00226, EC 2.2.1.6). Catalysed by acetolactate synthase I/II/III large subunit: BCS7_03170, BCS7_18060, BCS7_18145, BCS7_20160; acetolactate synthase I/III small subunit: ilvH (BCS7_18055), BCS7_18150; acetolactate synthase II small subunit: ilvM (BCS7_20155).
Step 2: (S)-2-Acetolactate <=> 3-Hydroxy-3-methyl-2-oxobutanoic acid (R05071, EC 1.1.1.86). Catalysed by ketol-acid reductoisomerase: BCS7_20100.
Step 3: 3-Hydroxy-3-methyl-2-oxobutanoic acid => (R)-2,3-Dihydroxy-3-methylbutanoate. (R)-2,3-Dihydroxy-3-methylbutanoate + NADP+ <=> 3-Hydroxy-3-methyl-2-oxobutanoic acid + NADPH + H+ (R04440, EC 1.1.1.86). Catalysed by ketol-acid reductoisomerase: BCS7_20100.
- Alternative to steps 2-3: (S)-2-Acetolactate => (R)-2,3-Dihydroxy-3-methylbutanoate. (R)-2,3-Dihydroxy-3-methylbutanoate + NADP+ <=> (S)-2-Acetolactate + NADPH + H+ (R04439, EC 1.1.1.86). Catalysed by ketol-acid reductoisomerase: BCS7_20100.
Step 4: (R)-2,3-Dihydroxy-3-methylbutanoate => 3-Methyl-2-oxobutanoic acid. (R)-2,3-Dihydroxy-3-methylbutanoate <=> 3-Methyl-2-oxobutanoic acid + H2O (R04441, EC 4.2.1.9). Catalysed by dihydroxy-acid dehydratase: BCS7_20145.
Step 5: 3-Methyl-2-oxobutanoic acid <=> L-Valine. L-Valine + 2-Oxoglutarate <=> 3-Methyl-2-oxobutanoic acid + L-Glutamate (R01214, EC 2.6.1.42). Catalysed by branched-chain amino acid aminotransferase: BCS7_13830, BCS7_20150.
Step 6: New starting compound: 2-Oxobutanoate => (S)-2-Aceto-2-hydroxybutanoate. Pyruvate + 2-Oxobutanoate <=> (S)-2-Aceto-2-hydroxybutanoate + CO2 (R08648, EC 2.2.1.6). Catalysed by acetolactate synthase I/II/III large subunit: BCS7_03170, BCS7_18060, BCS7_18145, BCS7_20160; acetolactate synthase I/III small subunit: ilvH, BCS7_18150; acetolactate synthase II small subunit: ilvM.
Step 7: (S)-2-Aceto-2-hydroxybutanoate <=> (R)-3-Hydroxy-3-methyl-2-oxopentanoate (R05069, EC 1.1.1.86). Catalysed by ketol-acid reductoisomerase: BCS7_20100.
Step 8: (R)-3-Hydroxy-3-methyl-2-oxopentanoate => (R)-2,3-Dihydroxy-3-methylpentanoate. (R)-2,3-Dihydroxy-3-methylpentanoate + NADP+ <=> (R)-3-Hydroxy-3-methyl-2-oxopentanoate + NADPH + H+ (R05068, EC 1.1.1.86). Catalysed by ketol-acid reductoisomerase: BCS7_20100.
Step 9: (R)-2,3-Dihydroxy-3-methylpentanoate => (S)-3-Methyl-2-oxopentanoic acid. (R)-2,3-Dihydroxy-3-methylpentanoate <=> (S)-3-Methyl-2-oxopentanoic acid + H2O (R05070, EC 4.2.1.9). Catalysed by dihydroxy-acid dehydratase: BCS7_20145.
Step 10: (S)-3-Methyl-2-oxopentanoic acid <=> L-Isoleucine. L-Isoleucine + 2-Oxoglutarate <=> (S)-3-Methyl-2-oxopentanoic acid + L-Glutamate (R02199, EC 2.6.1.42). Catalysed by branched-chain amino acid aminotransferase: BCS7_13830, BCS7_20150.

Lysine biosynthesis, succinyl-DAP pathway, aspartate => lysine (module M00016, complete in this genome):
Step 1: L-Aspartate => 4-Phospho-L-aspartate. ATP + L-Aspartate <=> ADP + 4-Phospho-L-aspartate (R00480, EC 2.7.2.4). Catalysed by aspartate kinase: BCS7_18780; bifunctional aspartokinase / homoserine dehydrogenase 1: thrA (BCS7_18360); bifunctional aspartokinase / homoserine dehydrogenase 2: metL (BCS7_20305).
Step 2: 4-Phospho-L-aspartate => L-Aspartate 4-semialdehyde. L-Aspartate 4-semialdehyde + Orthophosphate + NADP+ <=> 4-Phospho-L-aspartate + NADPH + H+ (R02291, EC 1.2.1.11). Catalysed by aspartate-semialdehyde dehydrogenase: BCS7_19730.
Step 3: L-Aspartate 4-semialdehyde => (2S,4S)-4-Hydroxy-2,3,4,5-tetrahydrodipicolinate. L-Aspartate 4-semialdehyde + Pyruvate <=> (2S,4S)-4-Hydroxy-2,3,4,5-tetrahydrodipicolinate + H2O (R10147, EC 4.3.3.7). Catalysed by 4-hydroxy-tetrahydrodipicolinate synthase: BCS7_04870, BCS7_05890, BCS7_17740, BCS7_21145.
Step 4: (2S,4S)-4-Hydroxy-2,3,4,5-tetrahydrodipicolinate => 2,3,4,5-Tetrahydrodipicolinate. 2,3,4,5-Tetrahydrodipicolinate + NAD+ + H2O <=> (2S,4S)-4-Hydroxy-2,3,4,5-tetrahydrodipicolinate + NADH + H+ (R04198, EC 1.17.1.8). Catalysed by 4-hydroxy-tetrahydrodipicolinate reductase: BCS7_18265. Alternatively: 2,3,4,5-Tetrahydrodipicolinate + NADP+ + H2O <=> (2S,4S)-4-Hydroxy-2,3,4,5-tetrahydrodipicolinate + NADPH + H+ (R04199, EC 1.17.1.8). Catalysed by 4-hydroxy-tetrahydrodipicolinate reductase: BCS7_18265.
Step 5: 2,3,4,5-Tetrahydrodipicolinate => N-Succinyl-2-L-amino-6-oxoheptanedioate. Succinyl-CoA + 2,3,4,5-Tetrahydrodipicolinate + H2O <=> CoA + N-Succinyl-2-L-amino-6-oxoheptanedioate (R04365, EC 2.3.1.117). Catalysed by 2,3,4,5-tetrahydropyridine-2,6-dicarboxylate N-succinyltransferase: dapD (BCS7_04985).
Step 6: N-Succinyl-2-L-amino-6-oxoheptanedioate => N-Succinyl-LL-2,6-diaminoheptanedioate. N-Succinyl-LL-2,6-diaminoheptanedioate + 2-Oxoglutarate <=> N-Succinyl-2-L-amino-6-oxoheptanedioate + L-Glutamate (R04475, EC 2.6.1.17). Catalysed by acetylornithine/N-succinyldiaminopimelate aminotransferase: argD (BCS7_19220).
Step 7: N-Succinyl-LL-2,6-diaminoheptanedioate => LL-2,6-Diaminoheptanedioate. N-Succinyl-LL-2,6-diaminoheptanedioate + H2O <=> Succinate + LL-2,6-Diaminoheptanedioate (R02734, EC 3.5.1.18). Catalysed by succinyl-diaminopimelate desuccinylase: BCS7_06000.
Step 8: LL-2,6-Diaminoheptanedioate <=> meso-2,6-Diaminoheptanedioate (R02735, EC 5.1.1.7). Catalysed by diaminopimelate epimerase: dapF (BCS7_19865).
Step 9: meso-2,6-Diaminoheptanedioate => L-Lysine. meso-2,6-Diaminoheptanedioate <=> L-Lysine + CO2 (R00451, EC 4.1.1.20). Catalysed by diaminopimelate decarboxylase: BCS7_17475, BCS7_19485.

Methionine biosynthesis, aspartate => homoserine => methionine (module M00017, complete in this genome):
Step 1: L-Aspartate => 4-Phospho-L-aspartate. Reaction R00480 (BCS7_18780, thrA, metL), as in step 1 of module M00016.
Step 2: 4-Phospho-L-aspartate => L-Aspartate 4-semialdehyde. Reaction R02291 (BCS7_19730), as in step 2 of module M00016.
Step 3: L-Aspartate 4-semialdehyde => L-Homoserine. L-Homoserine + NAD+ <=> L-Aspartate 4-semialdehyde + NADH + H+ (R01773, EC 1.1.1.3). Catalysed by bifunctional aspartokinase / homoserine dehydrogenase 1: thrA; bifunctional aspartokinase / homoserine dehydrogenase 2: metL. Alternatively: L-Homoserine + NADP+ <=> L-Aspartate 4-semialdehyde + NADPH + H+ (R01775, EC 1.1.1.3). Catalysed by bifunctional aspartokinase / homoserine dehydrogenase 1: thrA; bifunctional aspartokinase / homoserine dehydrogenase 2: metL.
Step 4: L-Homoserine => O-Succinyl-L-homoserine. Succinyl-CoA + L-Homoserine <=> CoA + O-Succinyl-L-homoserine (R01777, EC 2.3.1.46). Catalysed by homoserine O-acetyltransferase/O-succinyltransferase: BCS7_01985; homoserine O-succinyltransferase/O-acetyltransferase: BCS7_18830.
Step 5: O-Succinyl-L-homoserine => L-Cystathionine. O-Succinyl-L-homoserine + L-Cysteine <=> L-Cystathionine + Succinate (R03260, EC 2.5.1.48). Catalysed by cystathionine gamma-synthase: BCS7_20310.
Step 6: From the product of step 3: L-Homoserine => O-Phospho-L-homoserine. ATP + L-Homoserine <=> ADP + O-Phospho-L-homoserine (R01771, EC 2.7.1.39). Catalysed by homoserine kinase: BCS7_18355.
Step 7: O-Phospho-L-homoserine => L-Cystathionine. Reaction R13363. No gene is listed for this step.
Step 8: L-Cystathionine => L-Homocysteine. L-Cystathionine + H2O <=> L-Homocysteine + Ammonia + Pyruvate (R01286, EC 4.4.1.13). Catalysed by cysteine-S-conjugate beta-lyase: BCS7_01770.
Step 9: L-Homocysteine => L-Methionine. 5-Methyltetrahydrofolate + L-Homocysteine <=> Tetrahydrofolate + L-Methionine (R00946, EC 2.1.1.13). Catalysed by 5-methyltetrahydrofolate--homocysteine methyltransferase: metH (BCS7_18805). Alternatively: 5-Methyltetrahydropteroyltri-L-glutamate + L-Homocysteine <=> Tetrahydropteroyltri-L-glutamate + L-Methionine (R04405, EC 2.1.1.14). Catalysed by 5-methyltetrahydropteroyltriglutamate--homocysteine methyltransferase: BCS7_00705, BCS7_07315.

Histidine biosynthesis, PRPP => histidine (module M00026, complete in this genome):
Step 1: 5-Phospho-alpha-D-ribose 1-diphosphate => 1-(5-Phospho-D-ribosyl)-ATP. 1-(5-Phospho-D-ribosyl)-ATP + Diphosphate <=> ATP + 5-Phospho-alpha-D-ribose 1-diphosphate (R01071, EC 2.4.2.17). Catalysed by ATP phosphoribosyltransferase: hisG (BCS7_08730).
Step 2: 1-(5-Phospho-D-ribosyl)-ATP => Phosphoribosyl-AMP. 1-(5-Phospho-D-ribosyl)-ATP + H2O <=> Phosphoribosyl-AMP + Diphosphate (R04035, EC 3.6.1.31). Catalysed by phosphoribosyl-AMP cyclohydrolase / phosphoribosyl-ATP pyrophosphohydrolase: BCS7_08695.
Step 3: Phosphoribosyl-AMP => 5-(5-Phospho-D-ribosylaminoformimino)-1-(5-phosphoribosyl)-imidazole-4-carboxamide. Phosphoribosyl-AMP + H2O <=> 5-(5-Phospho-D-ribosylaminoformimino)-1-(5-phosphoribosyl)-imidazole-4-carboxamide (R04037, EC 3.5.4.19). Catalysed by phosphoribosyl-AMP cyclohydrolase / phosphoribosyl-ATP pyrophosphohydrolase: BCS7_08695.
Step 4: 5-(5-Phospho-D-ribosylaminoformimino)-1-(5-phosphoribosyl)-imidazole-4-carboxamide <=> N-(5'-Phospho-D-1'-ribulosylformimino)-5-amino-1-(5''-phospho-D-ribosyl)-4-imidazolecarboxamide (R04640, EC 5.3.1.16). Catalysed by phosphoribosylformimino-5-aminoimidazole carboxamide ribotide isomerase: BCS7_08705.
Step 5: N-(5'-Phospho-D-1'-ribulosylformimino)-5-amino-1-(5''-phospho-D-ribosyl)-4-imidazolecarboxamide => D-erythro-1-(Imidazol-4-yl)glycerol 3-phosphate. N-(5'-Phospho-D-1'-ribulosylformimino)-5-amino-1-(5''-phospho-D-ribosyl)-4-imidazolecarboxamide + L-Glutamine <=> D-erythro-1-(Imidazol-4-yl)glycerol 3-phosphate + 1-(5'-Phosphoribosyl)-5-amino-4-imidazolecarboxamide + L-Glutamate (R04558, EC 4.3.2.10). Catalysed by imidazole glycerol-phosphate synthase subunit HisF: BCS7_08700; imidazole glycerol-phosphate synthase subunit HisH: hisH (BCS7_08710).
Step 6: D-erythro-1-(Imidazol-4-yl)glycerol 3-phosphate => 3-(Imidazol-4-yl)-2-oxopropyl phosphate. D-erythro-1-(Imidazol-4-yl)glycerol 3-phosphate <=> 3-(Imidazol-4-yl)-2-oxopropyl phosphate + H2O (R03457, EC 4.2.1.19). Catalysed by imidazoleglycerol-phosphate dehydratase / histidinol-phosphatase: BCS7_08715.
Step 7: 3-(Imidazol-4-yl)-2-oxopropyl phosphate => L-Histidinol phosphate. L-Histidinol phosphate + 2-Oxoglutarate <=> 3-(Imidazol-4-yl)-2-oxopropyl phosphate + L-Glutamate (R03243, EC 2.6.1.9). Catalysed by histidinol-phosphate aminotransferase: BCS7_08720, BCS7_10550.
Step 8: L-Histidinol phosphate => L-Histidinol. L-Histidinol phosphate + H2O <=> L-Histidinol + Orthophosphate (R03013, EC 3.1.3.15). Catalysed by imidazoleglycerol-phosphate dehydratase / histidinol-phosphatase: BCS7_08715; histidinol-phosphatase: BCS7_10880.
Step 9: L-Histidinol => L-Histidinal. L-Histidinol + NAD+ <=> L-Histidinal + NADH + H+ (R03012, EC 1.1.1.23). Catalysed by histidinol dehydrogenase: hisD (BCS7_08725).
Step 10: L-Histidinal => L-Histidine. L-Histidinal + H2O + NAD+ <=> L-Histidine + NADH + H+ (R01163, EC 1.1.1.23). Catalysed by histidinol dehydrogenase: hisD.

Shikimate pathway, phosphoenolpyruvate + erythrose-4P => chorismate (module M00022, complete in this genome):
Step 1: Phosphoenolpyruvate + D-Erythrose 4-phosphate => 2-Dehydro-3-deoxy-D-arabino-heptonate 7-phosphate. Phosphoenolpyruvate + D-Erythrose 4-phosphate + H2O <=> 2-Dehydro-3-deoxy-D-arabino-heptonate 7-phosphate + Orthophosphate (R01826, EC 2.5.1.54). Catalysed by 3-deoxy-7-phosphoheptulonate synthase: BCS7_06470, BCS7_12325, BCS7_16000.
Step 2: 2-Dehydro-3-deoxy-D-arabino-heptonate 7-phosphate => 3-Dehydroquinate. 2-Dehydro-3-deoxy-D-arabino-heptonate 7-phosphate <=> 3-Dehydroquinate + Orthophosphate (R03083, EC 4.2.3.4). Catalysed by 3-dehydroquinate synthase: aroB (BCS7_19380).
Step 3: 3-Dehydroquinate => 3-Dehydroshikimate. 3-Dehydroquinate <=> 3-Dehydroshikimate + H2O (R03084, EC 4.2.1.10). Catalysed by 3-dehydroquinate dehydratase II: BCS7_01295.
Step 4: 3-Dehydroshikimate => Shikimate. Shikimate + NADP+ <=> 3-Dehydroshikimate + NADPH + H+ (R02413, EC 1.1.1.25). Catalysed by shikimate dehydrogenase: BCS7_18870.
Step 5: Shikimate => Shikimate 3-phosphate. ATP + Shikimate <=> ADP + Shikimate 3-phosphate (R02412, EC 2.7.1.71). Catalysed by shikimate kinase: BCS7_05240, aroK (BCS7_19385).
Step 6: Shikimate 3-phosphate => 5-O-(1-Carboxyvinyl)-3-phosphoshikimate. Phosphoenolpyruvate + Shikimate 3-phosphate <=> Orthophosphate + 5-O-(1-Carboxyvinyl)-3-phosphoshikimate (R03460, EC 2.5.1.19). Catalysed by 3-phosphoshikimate 1-carboxyvinyltransferase: BCS7_08675.
Step 7: 5-O-(1-Carboxyvinyl)-3-phosphoshikimate => Chorismate. 5-O-(1-Carboxyvinyl)-3-phosphoshikimate <=> Chorismate + Orthophosphate (R01714, EC 4.2.3.5). Catalysed by chorismate synthase: BCS7_14350.

Glycolysis, core module involving three-carbon compounds (module M00002, complete in this genome):
Step 1: Glycerone phosphate <=> D-Glyceraldehyde 3-phosphate. D-Glyceraldehyde 3-phosphate <=> Glycerone phosphate (R01015, EC 5.3.1.1). Catalysed by triosephosphate isomerase (TIM): BCS7_20415.
Step 2: D-Glyceraldehyde 3-phosphate <=> 3-Phospho-D-glyceroyl phosphate. D-Glyceraldehyde 3-phosphate + Orthophosphate + NAD+ <=> 3-Phospho-D-glyceroyl phosphate + NADH + H+ (R01061, EC 1.2.1.12). Catalysed by glyceraldehyde 3-phosphate dehydrogenase (phosphorylating): BCS7_10145.
Step 3: 3-Phospho-D-glyceroyl phosphate <=> 3-Phospho-D-glycerate. ATP + 3-Phospho-D-glycerate <=> ADP + 3-Phospho-D-glyceroyl phosphate (R01512, EC 2.7.2.3). Catalysed by phosphoglycerate kinase: BCS7_18460.
Step 4: 3-Phospho-D-glycerate <=> 2-Phospho-D-glycerate. 2-Phospho-D-glycerate <=> 3-Phospho-D-glycerate (R01518, EC 5.4.2.11). Catalysed by 2,3-bisphosphoglycerate-dependent phosphoglycerate mutase: gpmA (BCS7_06475); 2,3-bisphosphoglycerate-dependent phosphoglycerate mutase: BCS7_18385.
Step 5: 2-Phospho-D-glycerate <=> Phosphoenolpyruvate. 2-Phospho-D-glycerate <=> Phosphoenolpyruvate + H2O (R00658, EC 4.2.1.11). Catalysed by enolase 1/2/3: eno (BCS7_17060).
Step 6: Phosphoenolpyruvate => Pyruvate. ATP + Pyruvate <=> ADP + Phosphoenolpyruvate (R00200, EC 2.7.1.40). Catalysed by pyruvate kinase: BCS7_09165, BCS7_12245.

Ornithine biosynthesis, glutamate => ornithine (module M00028, complete in this genome):
Step 1: L-Glutamate => N-Acetyl-L-glutamate. Acetyl-CoA + L-Glutamate <=> CoA + N-Acetyl-L-glutamate (R00259, EC 2.3.1.1). Catalysed by amino-acid N-acetyltransferase: BCS7_04840.
Step 2: N-Acetyl-L-glutamate => N-Acetyl-L-glutamate 5-phosphate. ATP + N-Acetyl-L-glutamate <=> ADP + N-Acetyl-L-glutamate 5-phosphate (R02649, EC 2.7.2.8). Catalysed by acetylglutamate kinase: BCS7_00765.
Step 3: N-Acetyl-L-glutamate 5-phosphate => N-Acetyl-L-glutamate 5-semialdehyde. N-Acetyl-L-glutamate 5-semialdehyde + Orthophosphate + NADP+ <=> N-Acetyl-L-glutamate 5-phosphate + NADPH + H+ (R03443, EC 1.2.1.38). Catalysed by N-acetyl-gamma-glutamyl-phosphate reductase: BCS7_00760.
Step 4: N-Acetyl-L-glutamate 5-semialdehyde => N-Acetylornithine. N-Acetylornithine + 2-Oxoglutarate <=> N-Acetyl-L-glutamate 5-semialdehyde + L-Glutamate (R02283, EC 2.6.1.11). Catalysed by acetylornithine/N-succinyldiaminopimelate aminotransferase: argD.
Step 5: N-Acetylornithine => L-Ornithine. N-Acetylornithine + H2O <=> Acetate + L-Ornithine (R00669, EC 3.5.1.16). Catalysed by acetylornithine deacetylase: BCS7_00755.

Pentose phosphate pathway, non-oxidative phase, fructose-6P => ribose-5P (module M00007, complete in this genome):
Step 1: D-Fructose 6-phosphate + D-Glyceraldehyde 3-phosphate <=> D-Erythrose 4-phosphate + D-Xylulose 5-phosphate (R01067, EC 2.2.1.1). Catalysed by transketolase: BCS7_03795, BCS7_16440, BCS7_18470.
Step 2: D-Erythrose 4-phosphate + D-Fructose 6-phosphate <=> Sedoheptulose 7-phosphate + D-Glyceraldehyde 3-phosphate. Sedoheptulose 7-phosphate + D-Glyceraldehyde 3-phosphate <=> D-Erythrose 4-phosphate + D-Fructose 6-phosphate (R08575, EC 2.2.1.2). Catalysed by transaldolase: BCS7_03800, BCS7_16435, BCS7_18340.
Step 3: Sedoheptulose 7-phosphate + D-Glyceraldehyde 3-phosphate <=> D-Ribose 5-phosphate + D-Xylulose 5-phosphate (R01641, EC 2.2.1.1). Catalysed by transketolase: BCS7_03795, BCS7_16440, BCS7_18470.
Step 4: D-Xylulose 5-phosphate <=> D-Ribulose 5-phosphate. D-Ribulose 5-phosphate <=> D-Xylulose 5-phosphate (R01529, EC 5.1.3.1). Catalysed by ribulose-phosphate 3-epimerase: BCS7_19365.
Step 5: D-Ribulose 5-phosphate <=> D-Ribose 5-phosphate. D-Ribose 5-phosphate <=> D-Ribulose 5-phosphate (R01056, EC 5.3.1.6). Catalysed by ribose 5-phosphate isomerase A: BCS7_18430; ribose 5-phosphate isomerase B: BCS7_03805.

Serine biosynthesis, glycerate-3P => serine (module M00020, complete in this genome):
Step 1: 3-Phospho-D-glycerate <=> 3-Phosphonooxypyruvate. 3-Phospho-D-glycerate + NAD+ <=> 3-Phosphonooxypyruvate + NADH + H+ (R01513, EC 1.1.1.95). Catalysed by D-3-phosphoglycerate dehydrogenase / 2-oxoglutarate reductase: BCS7_13910, BCS7_18425.
Step 2: 3-Phosphonooxypyruvate <=> O-Phospho-L-serine. O-Phospho-L-serine + 2-Oxoglutarate <=> 3-Phosphonooxypyruvate + L-Glutamate (R04173, EC 2.6.1.52). Catalysed by phosphoserine aminotransferase: BCS7_08670.
Step 3: O-Phospho-L-serine => L-Serine. O-Phospho-L-serine + H2O <=> L-Serine + Orthophosphate (R00582, EC 3.1.3.3). Catalysed by phosphoserine phosphatase: serB (BCS7_02400).

Phenylalanine biosynthesis, chorismate => phenylpyruvate => phenylalanine (module M00024, complete in this genome):
Step 1: Chorismate <=> Prephenate (R01715, EC 5.4.99.5). Catalysed by chorismate mutase: BCS7_06760; chorismate mutase / prephenate dehydratase: pheA (BCS7_15990); chorismate mutase / prephenate dehydrogenase: tyrA (BCS7_15995).
Step 2: Prephenate => Phenylpyruvate. Prephenate <=> Phenylpyruvate + H2O + CO2 (R01373, EC 4.2.1.51). Catalysed by chorismate mutase / prephenate dehydratase: pheA.
Step 3: Phenylpyruvate => L-Phenylalanine. L-Phenylalanine + 2-Oxoglutarate <=> Phenylpyruvate + L-Glutamate (R00694, EC 2.6.1.1, 2.6.1.57, 2.6.1.9). Catalysed by aspartate aminotransferase: BCS7_04660; aspartate aminotransferase: BCS7_08925; histidinol-phosphate aminotransferase: BCS7_08720, BCS7_10550; aromatic-amino-acid transaminase: BCS7_17560.

Tyrosine biosynthesis, chorismate => HPP => tyrosine (module M00025, complete in this genome):
Step 1: Chorismate => Prephenate. Reaction R01715 (BCS7_06760, pheA, tyrA), as in step 1 of module M00024.
Step 2: Prephenate => 3-(4-Hydroxyphenyl)pyruvate. Prephenate + NAD+ <=> 3-(4-Hydroxyphenyl)pyruvate + CO2 + NADH + H+ (R01728, EC 1.3.1.12). Catalysed by chorismate mutase / prephenate dehydrogenase: tyrA.
Step 3: 3-(4-Hydroxyphenyl)pyruvate => L-Tyrosine. L-Tyrosine + 2-Oxoglutarate <=> 3-(4-Hydroxyphenyl)pyruvate + L-Glutamate (R00734, EC 2.6.1.1, 2.6.1.57, 2.6.1.9). Catalysed by aspartate aminotransferase: BCS7_04660; aspartate aminotransferase: BCS7_08925; histidinol-phosphate aminotransferase: BCS7_08720, BCS7_10550; aromatic-amino-acid transaminase: BCS7_17560.

Citrate cycle, first carbon oxidation, oxaloacetate => 2-oxoglutarate (module M00010, complete in this genome):
Step 1: Oxaloacetate + Acetyl-CoA => Citrate. Citrate + CoA <=> Acetyl-CoA + H2O + Oxaloacetate (R00351, EC 2.3.3.1). Catalysed by citrate synthase: gltA (BCS7_06335), gltA (BCS7_19520).
Step 2: Citrate => Isocitrate. Citrate <=> cis-Aconitate + H2O (R01325, EC 4.2.1.3). Catalysed by aconitate hydratase 2 / 2-methylisocitrate dehydratase: BCS7_17820; aconitate hydratase A / 2-methylisocitrate dehydratase: BCS7_11930. Then: Isocitrate <=> cis-Aconitate + H2O (R01900, EC 4.2.1.3). Catalysed by aconitate hydratase 2 / 2-methylisocitrate dehydratase: BCS7_17820; aconitate hydratase A / 2-methylisocitrate dehydratase: BCS7_11930. Alternatively: Citrate <=> Isocitrate (R01324, EC 4.2.1.3). Catalysed by aconitate hydratase 2 / 2-methylisocitrate dehydratase: BCS7_17820; aconitate hydratase A / 2-methylisocitrate dehydratase: BCS7_11930.
Step 3: Isocitrate => 2-Oxoglutarate. Isocitrate + NADP+ <=> Oxalosuccinate + NADPH + H+ (R01899, EC 1.1.1.42). Catalysed by isocitrate dehydrogenase: BCS7_09665. Then: Oxalosuccinate <=> 2-Oxoglutarate + CO2 (R00268, EC 1.1.1.42). Catalysed by isocitrate dehydrogenase: BCS7_09665. Alternatively: Isocitrate + NADP+ <=> 2-Oxoglutarate + CO2 + NADPH + H+ (R00267, EC 1.1.1.42). Catalysed by isocitrate dehydrogenase: BCS7_09665.

Proline biosynthesis, glutamate => proline (module M00015, complete in this genome):
Step 1: L-Glutamate => L-Glutamyl 5-phosphate. ATP + L-Glutamate <=> ADP + L-Glutamyl 5-phosphate (R00239, EC 2.7.2.11). Catalysed by glutamate 5-kinase: BCS7_16505.
Step 2: L-Glutamyl 5-phosphate => L-Glutamate 5-semialdehyde. L-Glutamate 5-semialdehyde + Orthophosphate + NADP+ <=> L-Glutamyl 5-phosphate + NADPH + H+ (R03313, EC 1.2.1.41). Catalysed by glutamate-5-semialdehyde dehydrogenase: BCS7_16500.
Step 3: L-Glutamate 5-semialdehyde => (S)-1-Pyrroline-5-carboxylate. L-Glutamate 5-semialdehyde <=> (S)-1-Pyrroline-5-carboxylate + H2O (R03314). Non-enzymatic.
Step 4: (S)-1-Pyrroline-5-carboxylate => L-Proline. L-Proline + NADP+ <=> (S)-1-Pyrroline-5-carboxylate + NADPH + H+ (R01251, EC 1.5.1.2). Catalysed by pyrroline-5-carboxylate reductase: BCS7_17385.

Arginine biosynthesis, ornithine => arginine (module M00844, complete in this genome):
Step 1: Carbamoyl phosphate + L-Ornithine => L-Citrulline. Carbamoyl phosphate + L-Ornithine <=> Orthophosphate + L-Citrulline (R01398, EC 2.1.3.3). Catalysed by ornithine carbamoyltransferase: BCS7_01960.
Step 2: L-Citrulline + L-Aspartate => N-(L-Arginino)succinate. ATP + L-Citrulline + L-Aspartate <=> AMP + Diphosphate + N-(L-Arginino)succinate (R01954, EC 6.3.4.5). Catalysed by argininosuccinate synthase: BCS7_00315.
Step 3: N-(L-Arginino)succinate => L-Arginine + Fumarate. N-(L-Arginino)succinate <=> Fumarate + L-Arginine (R01086, EC 4.3.2.1). Catalysed by argininosuccinate lyase: BCS7_00770.

Cysteine biosynthesis, serine => cysteine (module M00021, complete in this genome):
Step 1: L-Serine => O-Acetyl-L-serine. L-Serine + Acetyl-CoA <=> O-Acetyl-L-serine + CoA (R00586, EC 2.3.1.30). Catalysed by serine O-acetyltransferase: cysE (BCS7_00685).
Step 2: O-Acetyl-L-serine + Hydrogen sulfide => L-Cysteine. O-Acetyl-L-serine + Hydrogen sulfide <=> L-Cysteine + Acetate (R00897, EC 2.5.1.47). Catalysed by cysteine synthase: BCS7_03955.

Cysteine biosynthesis, homocysteine + serine => cysteine (module M00338, complete in this genome):
Step 1: L-Serine + L-Homocysteine => L-Cystathionine. L-Serine + L-Homocysteine <=> L-Cystathionine + H2O (R01290, EC 4.2.1.22). Catalysed by cystathionine beta-synthase: BCS7_13885, BCS7_19480.
Step 2: L-Cystathionine => L-Cysteine. L-Cystathionine + H2O <=> L-Cysteine + Ammonia + 2-Oxobutanoate (R01001, EC 4.4.1.1). Catalysed by cystathionine gamma-lyase: BCS7_13890.

Tryptophan biosynthesis, chorismate => tryptophan (module M00023, partly present):
Step 1: Chorismate => Anthranilate. Chorismate + Ammonia <=> Anthranilate + Pyruvate + H2O (R00985, EC 4.1.3.27). Catalysed by anthranilate synthase component I: BCS7_10345; anthranilate synthase component II: BCS7_10340. Alternatively: Chorismate + L-Glutamine <=> Anthranilate + Pyruvate + L-Glutamate (R00986, EC 4.1.3.27). Catalysed by anthranilate synthase component I: BCS7_10345; anthranilate synthase component II: BCS7_10340.
Step 2: Anthranilate => N-(5-Phospho-D-ribosyl)anthranilate. N-(5-Phospho-D-ribosyl)anthranilate + Diphosphate <=> Anthranilate + 5-Phospho-alpha-D-ribose 1-diphosphate (R01073, EC 2.4.2.18). Catalysed by anthranilate phosphoribosyltransferase: BCS7_10335.
Step 3: N-(5-Phospho-D-ribosyl)anthranilate => 1-(2-Carboxyphenylamino)-1-deoxy-D-ribulose 5-phosphate. Reaction R03509. No gene is listed for this step.
Step 4: 1-(2-Carboxyphenylamino)-1-deoxy-D-ribulose 5-phosphate => Indoleglycerol phosphate. Reaction R03508. No gene is listed for this step.
Step 5: Indoleglycerol phosphate => L-Tryptophan. L-Serine + Indoleglycerol phosphate <=> L-Tryptophan + D-Glyceraldehyde 3-phosphate + H2O (R02722, EC 4.2.1.20). Catalysed by tryptophan synthase alpha chain: BCS7_10320; tryptophan synthase beta chain: BCS7_10325.

Cysteine biosynthesis, methionine => cysteine (module M00609, partly present):
Step 1: L-Methionine => S-Adenosyl-L-methionine. Orthophosphate + Diphosphate + S-Adenosyl-L-methionine <=> ATP + L-Methionine + H2O (R00177, EC 2.5.1.6). Catalysed by S-adenosylmethionine synthetase: BCS7_18495.
Step 2: S-Adenosyl-L-methionine => S-Adenosyl-L-homocysteine. Reaction R10404. No gene is listed for this step.
Step 3: S-Adenosyl-L-homocysteine => S-Ribosyl-L-homocysteine. S-Adenosyl-L-homocysteine + H2O <=> S-Ribosyl-L-homocysteine + Adenine (R00194, EC 3.2.2.9). Catalysed by adenosylhomocysteine nucleosidase: BCS7_15715.
Step 4: S-Ribosyl-L-homocysteine => L-Homocysteine. S-Ribosyl-L-homocysteine <=> (S)-4,5-Dihydroxypentane-2,3-dione + L-Homocysteine (R01291, EC 4.4.1.21). Catalysed by S-ribosylhomocysteine lyase: BCS7_16055.
Step 5: L-Homocysteine => L-Cystathionine. Reaction R10305. No gene is listed for this step.
Step 6: L-Cystathionine => L-Cysteine. Reaction R01001 (BCS7_13890), as in step 2 of module M00338.

Isoleucine biosynthesis, pyruvate => 2-oxobutanoate (module M00535, partly present):
Step 1: Pyruvate => (R)-2-Methylmalate. Reaction R07399. No gene is listed for this step.
Step 2: (R)-2-Methylmalate => 2-Methylmaleate. (R)-2-Methylmalate <=> 2-Methylmaleate + H2O (R03896, EC 4.2.1.35). Catalysed by 3-isopropylmalate/(R)-2-methylmalate dehydratase large subunit: BCS7_18080; 3-isopropylmalate/(R)-2-methylmalate dehydratase small subunit: leuD (BCS7_18085).
Step 3: 2-Methylmaleate => D-erythro-3-Methylmalate. 2-Methylmaleate + H2O <=> D-erythro-3-Methylmalate (R03898, EC 4.2.1.35). Catalysed by 3-isopropylmalate/(R)-2-methylmalate dehydratase large subunit: BCS7_18080; 3-isopropylmalate/(R)-2-methylmalate dehydratase small subunit: leuD.
Step 4: D-erythro-3-Methylmalate => 2-Oxobutanoate. 2-Oxobutanoate + CO2 + NADH + H+ <=> D-erythro-3-Methylmalate + NAD+ (R00994, EC 1.1.1.85). Catalysed by 3-isopropylmalate dehydrogenase: BCS7_18075.

Formaldehyde assimilation, ribulose monophosphate pathway (module M00345, partly present):
Step 1: D-Ribulose 5-phosphate + Formaldehyde <=> D-arabino-Hex-3-ulose 6-phosphate. Reaction R05338. No gene is listed for this step.
Step 2: D-arabino-Hex-3-ulose 6-phosphate <=> D-Fructose 6-phosphate. Reaction R05339. No gene is listed for this step.
Step 3: D-Fructose 6-phosphate <=> D-Fructose 1,6-bisphosphate. ATP + D-Fructose 6-phosphate <=> ADP + D-Fructose 1,6-bisphosphate (R00756, EC 2.7.1.11). Catalysed by 6-phosphofructokinase 1: BCS7_10100, BCS7_20545.
Step 4: D-Fructose 1,6-bisphosphate <=> D-Glyceraldehyde 3-phosphate. D-Fructose 1,6-bisphosphate <=> Glycerone phosphate + D-Glyceraldehyde 3-phosphate (R01068, EC 4.1.2.13). Catalysed by fructose-bisphosphate aldolase, class II: BCS7_18455.

Further reactions:
- N-Acetyl-L-citrulline => L-Citrulline. N-Acetyl-L-citrulline + H2O <=> Acetate + L-Citrulline (R09107, EC 3.5.1.16). Catalysed by acetylornithine deacetylase: BCS7_00755.
- L-Threonine => 2-Oxobutanoate. L-Threonine <=> 2-Oxobutanoate + Ammonia (R00996, EC 4.3.1.19). Catalysed by threonine dehydratase: BCS7_07255, BCS7_20140.
- O-Phospho-L-homoserine => L-Threonine. O-Phospho-L-homoserine + H2O <=> L-Threonine + Orthophosphate (R01466, EC 4.2.3.1). Catalysed by threonine synthase: BCS7_18350.
- Prephenate => L-Arogenate. Oxaloacetate + L-Arogenate <=> L-Aspartate + Prephenate (R01731, EC 2.6.1.57). Catalysed by aromatic-amino-acid transaminase: BCS7_17560.
- L-Arogenate => L-Phenylalanine. L-Arogenate <=> L-Phenylalanine + H2O + CO2 (R00691, EC 4.2.1.51). Catalysed by chorismate mutase / prephenate dehydratase: pheA.
- D-Ribose 5-phosphate => 5-Phospho-alpha-D-ribose 1-diphosphate. ATP + D-Ribose 5-phosphate <=> AMP + 5-Phospho-alpha-D-ribose 1-diphosphate (R01049, EC 2.7.6.1). Catalysed by ribose-phosphate pyrophosphokinase: BCS7_10810.
- L-Aspartate 4-semialdehyde => L-2,4-Diaminobutanoate. L-Glutamate + L-Aspartate 4-semialdehyde <=> 2-Oxoglutarate + L-2,4-Diaminobutanoate (R06977, EC 2.6.1.76). Catalysed by diaminobutyrate-2-oxoglutarate transaminase: BCS7_10585.
- 3-Methyl-2-oxobutanoic acid => alpha-Isopropylmalate. alpha-Isopropylmalate + CoA <=> Acetyl-CoA + 3-Methyl-2-oxobutanoic acid + H2O (R01213, EC 2.3.3.13). Catalysed by 2-isopropylmalate synthase: BCS7_01275, BCS7_18070.
- alpha-Isopropylmalate => (2R,3S)-3-Isopropylmalate. (2R,3S)-3-Isopropylmalate <=> alpha-Isopropylmalate (R10170, EC 4.2.1.33). Catalysed by 3-isopropylmalate/(R)-2-methylmalate dehydratase large subunit: BCS7_18080; 3-isopropylmalate/(R)-2-methylmalate dehydratase small subunit: leuD.
- (2R,3S)-3-Isopropylmalate => 4-Methyl-2-oxopentanoate. (2R,3S)-3-Isopropylmalate + NAD+ <=> 4-Methyl-2-oxopentanoate + CO2 + NADH + H+ (R10052, EC 1.1.1.85). Catalysed by 3-isopropylmalate dehydrogenase: BCS7_18075.
- L-Aspartate <=> Oxaloacetate. L-Aspartate + 2-Oxoglutarate <=> Oxaloacetate + L-Glutamate (R00355, EC 2.6.1.1). Catalysed by aspartate aminotransferase: BCS7_04660; aspartate aminotransferase: BCS7_08925.
- L-Aspartate => L-Asparagine. ATP + L-Aspartate + Ammonia <=> AMP + Diphosphate + L-Asparagine (R00483, EC 6.3.1.1). Catalysed by aspartate--ammonia ligase: BCS7_21450.
- L-Aspartate => L-Asparagine. ATP + L-Aspartate + L-Glutamine + H2O <=> AMP + Diphosphate + L-Asparagine + L-Glutamate (R00578, EC 6.3.5.4). Catalysed by asparagine synthase (glutamine-hydrolysing): asnB (BCS7_06185).
- L-Glutamate => L-Glutamine. ATP + L-Glutamate + Ammonia <=> ADP + Orthophosphate + L-Glutamine (R00253, EC 6.3.1.2). Catalysed by glutamine synthetase: glnA (BCS7_21595).
- L-Glutamine => L-Glutamate. 2 L-Glutamate + NADP+ <=> L-Glutamine + 2-Oxoglutarate + NADPH + H+ (R00114, EC 1.4.1.13). Catalysed by glutamate synthase (NADPH) large chain: gltB (BCS7_01540); glutamate synthase (NADPH) small chain: BCS7_01535.
- Glycine <=> L-Serine. 5,10-Methylenetetrahydrofolate + Glycine + H2O <=> Tetrahydrofolate + L-Serine (R00945, EC 2.1.2.1). Catalysed by glycine hydroxymethyltransferase: BCS7_15425, glyA (BCS7_19130).
- L-Serine => Pyruvate. L-Serine <=> Pyruvate + Ammonia (R00220, EC 4.3.1.17, 4.3.1.19). Catalysed by L-serine dehydratase: BCS7_09960; threonine dehydratase: BCS7_07255, BCS7_20140.
- 2-Oxoglutarate <=> L-Glutamate. L-Alanine + 2-Oxoglutarate <=> Pyruvate + L-Glutamate (R00258, EC 2.6.1.2). Catalysed by alanine-synthesizing transaminase: BCS7_14165.
- (S)-1-Pyrroline-5-carboxylate => L-Proline. L-Proline + NAD+ <=> (S)-1-Pyrroline-5-carboxylate + NADH + H+ (R01248, EC 1.5.1.2). Catalysed by pyrroline-5-carboxylate reductase: BCS7_17385.
- O-Phospho-L-serine => L-Cysteine. O-Phospho-L-serine + Hydrogen sulfide <=> L-Cysteine + Orthophosphate (R07274, EC 2.5.1.47). Catalysed by cysteine synthase: BCS7_03955.
- O-Acetyl-L-serine => S-Sulfo-L-cysteine. O-Acetyl-L-serine + Thiosulfate <=> S-Sulfo-L-cysteine + Acetate (R03132, EC 2.5.1.144). Catalysed by S-sulfo-L-cysteine synthase (O-acetyl-L-serine-dependent): cysM (BCS7_03915).
- L-Histidinol => L-Histidine. L-Histidinol + 2 NAD+ + H2O <=> L-Histidine + 2 NADH + 2 H+ (R01158, EC 1.1.1.23). Catalysed by histidinol dehydrogenase: hisD.
- L-Leucine <=> 4-Methyl-2-oxopentanoate. L-Leucine + 2-Oxoglutarate <=> 4-Methyl-2-oxopentanoate + L-Glutamate (R01090, EC 2.6.1.42). Catalysed by branched-chain amino acid aminotransferase: BCS7_13830, BCS7_20150.

Modules complete in this genome:
- Valine/isoleucine biosynthesis, pyruvate => valine / 2-oxobutanoate => isoleucine (M00019)
- Serine biosynthesis, glycerate-3P => serine (M00020)
- Cysteine biosynthesis, serine => cysteine (M00021)
- Shikimate pathway, phosphoenolpyruvate + erythrose-4P => chorismate (M00022)
- Phenylalanine biosynthesis, chorismate => phenylpyruvate => phenylalanine (M00024)
- Tyrosine biosynthesis, chorismate => HPP => tyrosine (M00025)
- Histidine biosynthesis, PRPP => histidine (M00026)
- Ornithine biosynthesis, glutamate => ornithine (M00028)
- Cysteine biosynthesis, homocysteine + serine => cysteine (M00338)
- Citrate cycle, first carbon oxidation, oxaloacetate => 2-oxoglutarate (M00010)
- Glycolysis, core module involving three-carbon compounds (M00002)
- PRPP biosynthesis, ribose-5P => PRPP (M00005)
- Pentose phosphate pathway, non-oxidative phase, fructose-6P => ribose-5P (M00007)
- Proline biosynthesis, glutamate => proline (M00015)
- Lysine biosynthesis, succinyl-DAP pathway, aspartate => lysine (M00016)
- Methionine biosynthesis, aspartate => homoserine => methionine (M00017)
- Threonine biosynthesis, aspartate => homoserine => threonine (M00018)
- Isoleucine biosynthesis, threonine => 2-oxobutanoate => isoleucine (M00570)
- Leucine biosynthesis, 2-oxoisovalerate => 2-oxoisocaproate (M00432)
- Arginine biosynthesis, ornithine => arginine (M00844)
